One subsystem of 1196167.3 (emmamglass/PATHGENN), a genome-scale metabolic model of Listeria monocytogenes serotype 1/2a str. 10-4754: 19 reactions and 29 genes.
The model file names no subsystems; reactions are grouped by the subsystem or pathway that their identifiers have in BiGG, VMH, KEGG or MetaCyc, so a group may be only a fragment of its pathway.
The model names genes by KEGG entries, such as lmn:LM5578_1949. These are probably homologs, not this organism's own genes.

1. ATP:shikimate 3-phosphotransferase, EC 2.7.1.71
   ATP + Shikimate ⇌ ADP + H+ + 3-phosphoshikimate  (cytosol)
   Genes: lmn:LM5578_1949

2. 3-Phosphoshikimate 1-Carboxyvinyltransferase, EC 2.5.1.19
   Phosphoenolpyruvate + 3-phosphoshikimate → 5-O--1-Carboxyvinyl-3-phosphoshikimate + Phosphate  (cytosol)
   Genes: emg:BBD33_02220 or lmt:LMRG_01070

3. Chorismate Synthase, EC 4.2.3.5
   5-O--1-Carboxyvinyl-3-phosphoshikimate → Phosphate + Chorismate  (cytosol)
   Genes: lmo:lmo1928

4. ANS, EC 4.1.3.27
   L-Glutamine + Chorismate → Pyruvate + L-Glutamate + H+ + Anthranilate  (cytosol)
   Genes: lmn:LM5578_1780 or lmn:LM5578_0110 or sen:SACE_5354 or lmo:lmo1632

5. ANPRT, EC 2.4.2.18
   Anthranilate + PRPP → N-5-phosphoribosyl-anthranilate + PPi + H+  (cytosol)
   Genes: daa:AKL17_1428 or lmn:LM5578_1778

6. Pra Isomerase, EC 5.3.1.24
   N-5-phosphoribosyl-anthranilate ⇌ 1-(2-carboxyphenylamino)-1-deoxyribulose 5-phosphate  (cytosol)
   Genes: lmo:lmo1629

7. 1-(2-Carboxyphenylamino)-1-deoxy-D-ribulose-5-phosphate, EC 4.1.1.48
   H+ + 1-(2-carboxyphenylamino)-1-deoxyribulose 5-phosphate → H2O + CO2 + Indoleglycerol phosphate  (cytosol)
   Genes: lmo:lmo1630

8. (1S,2R)-1-C-(Indol-3-Yl)Glycerol 3-Phosphate D-Glyceraldehyde-3-Phosphate-Lyase, EC 4.1.2.8, 4.2.1.20
   Indoleglycerol phosphate ⇌ indol + Glyceraldehyde3-phosphate  (cytosol)
   Genes: lmo:lmo1627 or lmo:lmo1628

9. L-Serine hydro-lyase (adding indoleglycerol-phosphate), EC 4.2.1.122, 4.2.1.20
   L-Serine + indol → L-Tryptophan + H2O  (cytosol)
   Genes: lmo:lmo1627 or lmo:lmo1628

10. Chorismate Pyruvate-Lyase (Amino-Accepting; Anthranilate-Forming), EC 4.1.3.27
   NH3 + Chorismate → H2O + Pyruvate + H+ + Anthranilate  (cytosol)
   Genes: lmn:LM5578_1780 or lmn:LM5578_0110 or sen:SACE_5354 or lmo:lmo1632

11. Chorismate Mutase, EC 5.4.99.5
   Chorismate → Prephenate  (cytosol)
   Genes: lmo:lmo1926 or lmo:lmo1600

12. Prephenate Dehydratase, EC 4.2.1.51, 4.2.1.91
   Prephenate + H+ → Phenylpyruvate + H2O + CO2  (cytosol)
   Genes: spt:SPA1000 or haa:A5892_18630 or lmo:lmo1536 or mmes:MMSR116_04655 or ror:RORB6_24320

13. L-arogenate:2-oxoglutarate aminotransferase, EC 2.6.1.57, 2.6.1.78
   Oxaloacetate + Pretyrosine ⇌ L-Aspartate + Prephenate  (cytosol)
   Genes: mdv:C5Q96_00430

14. Prephenate Dehydrogenase, EC 1.3.1.12
   NAD + Prephenate → NADH + CO2 + p-hydroxyphenylpyruvate  (cytosol)
   Genes: lmj:LMOG_01317

15. L-Arogenate hydro-lyase (decarboxylating), EC 4.2.1.51, 4.2.1.91
   Pretyrosine + H+ → L-Phenylalanine + H2O + CO2  (cytosol)
   Genes: spt:SPA1000 or haa:A5892_18630 or lmo:lmo1536 or mmes:MMSR116_04655 or ror:RORB6_24320

16. Shikimate 5-Dehydrogenase, EC 1.1.1.25, 1.1.1.282
   NADP + Shikimate ⇌ 3-Dehydroshikimate + NADPH + H+  (cytosol)
   Genes: lmoq:LM6179_3016 or lmo:lmo1490 or lmo:lmo0490 or puv:PUV_21100

17. 3-DEHYDROQUINATE-DEHYDRATASE-RXN, EC 4.2.1.10
   5-Dehydroquinate ⇌ H2O + 3-Dehydroshikimate  (cytosol)
   Genes: lmo:lmo0491 or puv:PUV_21100

18. Dahpsyn-Rxn.N, EC 2.5.1.54, 4.1.2.15
   H2O + Phosphoenolpyruvate + D-Erythrose4-phosphate → Phosphate + DAHP  (cytosol)
   Genes: lmo:lmo1600

19. 3-Dehydroquinate-Synthase-Rxn.D, EC 4.2.3.4
   DAHP → 5-Dehydroquinate + Phosphate  (cytosol)
   Genes: lmo:lmo1927

Subsystem: Phenylalanine, tyrosine and tryptophan biosynthesis